Streptomycin biosynthesis - Arthrobacter sp. PAMC 25486
KEGG pathway arm00521
Organism: Arthrobacter sp. PAMC 25486 (Prokaryotes > Bacteria > Actinomycetota > Arthrobacter)
Derived from the reference map by orthology, which does not show that the pathway is active here.
Class: Metabolism > Biosynthesis of other secondary metabolites

dTDP-L-Rha biosynthesis, Glc-1P => dTDP-L-Rha (module M00793, complete in this genome)
(1) D-Glucose 1-phosphate => dTDP-glucose. dTTP + D-Glucose 1-phosphate <=> Diphosphate + dTDP-glucose (R02328, EC 2.7.7.24). Catalysed by glucose-1-phosphate thymidylyltransferase: ART_1679.
(2) dTDP-glucose => dTDP-4-oxo-6-deoxy-D-glucose. dTDP-glucose <=> dTDP-4-oxo-6-deoxy-D-glucose + H2O (R06513, EC 4.2.1.46). Catalysed by dTDP-glucose 4,6-dehydratase: ART_1669.
(3) dTDP-4-oxo-6-deoxy-D-glucose <=> dTDP-4-dehydro-beta-L-rhamnose (R06514, EC 5.1.3.13). Catalysed by dTDP-4-dehydrorhamnose 3,5-epimerase/reductase: ART_1668.
(4) dTDP-4-dehydro-beta-L-rhamnose => dTDP-L-rhamnose. dTDP-L-rhamnose + NADP+ <=> dTDP-4-dehydro-beta-L-rhamnose + NADPH + H+ (R02777, EC 1.1.1.133). Catalysed by dTDP-4-dehydrorhamnose 3,5-epimerase/reductase: ART_1668.

Further reactions
* D-Glucose 1-phosphate <=> D-Glucose 6-phosphate (R08639, EC 5.4.2.2). Catalysed by phosphoglucomutase: ART_2592.
* D-Glucose 6-phosphate <=> 1D-myo-Inositol 3-phosphate (R07324, EC 5.5.1.4). Catalysed by myo-inositol-1-phosphate synthase: ART_2074.
* 1D-myo-Inositol 3-phosphate => myo-Inositol. 1D-myo-Inositol 3-phosphate + H2O <=> myo-Inositol + Orthophosphate (R01187, EC 3.1.3.25). Catalysed by myo-inositol-1(or 4)-monophosphatase: ART_4112, ART_3744.
* myo-Inositol => 2,4,6/3,5-Pentahydroxycyclohexanone. myo-Inositol + NAD+ <=> 2,4,6/3,5-Pentahydroxycyclohexanone + NADH + H+ (R01183, EC 1.1.1.18). Catalysed by myo-inositol 2-dehydrogenase / D-chiro-inositol 1-dehydrogenase: ART_1205.
* D-Glucose => D-Glucose 6-phosphate. ATP + D-Glucose <=> ADP + D-Glucose 6-phosphate (R00299, EC 2.7.1.2). Catalysed by glucokinase: ART_4164, ART_3266, ART_1360, ART_0094.

Modules complete in this genome
* dTDP-L-Rha biosynthesis, Glc-1P => dTDP-L-Rha (M00793)
